Nucleotide metabolism - Collimonas arenae
KEGG pathway care01232
Organism: Collimonas arenae (Prokaryotes > Bacteria > Betaproteobacteria > Collimonas)
Genes are placed on KEGG's reference pathway by orthology. The organism may not use every step.
Class: Pathway map

Deoxyribonucleotide biosynthesis, ADP/GDP/CDP/UDP => dATP/dGTP/dCTP/dUTP (module M00053, complete in this genome):
Step 1: ADP => dADP. dADP + Thioredoxin disulfide + H2O <=> Thioredoxin + ADP (R02017, EC 1.17.4.1). Catalysed by ribonucleoside-diphosphate reductase alpha chain: LT85_4429; ribonucleoside-diphosphate reductase beta chain: LT85_4428.
Step 2: dADP <=> dATP. ATP + dADP <=> ADP + dATP (R01137, EC 2.7.4.6). Catalysed by nucleoside-diphosphate kinase: LT85_2709.
Step 3: New starting compound: GDP => dGDP. dGDP + Thioredoxin disulfide + H2O <=> GDP + Thioredoxin (R02019, EC 1.17.4.1). Catalysed by ribonucleoside-diphosphate reductase alpha chain: LT85_4429; ribonucleoside-diphosphate reductase beta chain: LT85_4428.
Step 4: dGDP <=> dGTP. ATP + dGDP <=> ADP + dGTP (R01857, EC 2.7.4.6). Catalysed by nucleoside-diphosphate kinase: LT85_2709.
Step 5: New starting compound: CDP => dCDP. dCDP + Thioredoxin disulfide + H2O <=> Thioredoxin + CDP (R02024, EC 1.17.4.1). Catalysed by ribonucleoside-diphosphate reductase alpha chain: LT85_4429; ribonucleoside-diphosphate reductase beta chain: LT85_4428.
Step 6: dCDP <=> dCTP. ATP + dCDP <=> ADP + dCTP (R02326, EC 2.7.4.6). Catalysed by nucleoside-diphosphate kinase: LT85_2709.
Step 7: New starting compound: UDP <=> dUDP. dUDP + Thioredoxin disulfide + H2O <=> Thioredoxin + UDP (R02018, EC 1.17.4.1). Catalysed by ribonucleoside-diphosphate reductase alpha chain: LT85_4429; ribonucleoside-diphosphate reductase beta chain: LT85_4428.
Step 8: dUDP <=> dUTP. ATP + dUDP <=> ADP + dUTP (R02331, EC 2.7.4.6). Catalysed by nucleoside-diphosphate kinase: LT85_2709.

Pyrimidine deoxyribonucleotide biosynthesis, UDP => dTTP (module M00938, complete in this genome):
Step 1: UDP <=> dUDP. Reaction R02018 (LT85_4429, LT85_4428), as in step 7 of module M00053.
Step 2: dUDP <=> dUTP. Reaction R02331 (LT85_2709), as in step 8 of module M00053.
Step 3: dUTP => dUMP. dUTP + H2O <=> dUMP + Diphosphate (R02100, EC 3.6.1.23). Catalysed by dUTP diphosphatase: LT85_1234.
Step 4: dUMP => dTMP. dUMP + 5,10-Methylenetetrahydrofolate <=> Dihydrofolate + dTMP (R02101, EC 2.1.1.45). Catalysed by thymidylate synthase: LT85_3333.
Step 5: dTMP => dTDP. ATP + dTMP <=> ADP + dTDP (R02094, EC 2.7.4.9). Catalysed by dTMP kinase: LT85_2834.
Step 6: dTDP <=> dTTP. ATP + dTDP <=> ADP + dTTP (R02093, EC 2.7.4.6). Catalysed by nucleoside-diphosphate kinase: LT85_2709.

Guanine ribonucleotide biosynthesis, IMP => GDP,GTP (module M00050, complete in this genome):
Step 1: IMP => Xanthosine 5'-phosphate. IMP + NAD+ + H2O <=> Xanthosine 5'-phosphate + NADH + H+ (R01130, EC 1.1.1.205). Catalysed by IMP dehydrogenase: LT85_3404.
Step 2: Xanthosine 5'-phosphate => GMP. ATP + Xanthosine 5'-phosphate + Ammonia <=> AMP + Diphosphate + GMP (R01230, EC 6.3.5.2). Catalysed by GMP synthase (glutamine-hydrolysing): LT85_3403. Alternatively: ATP + Xanthosine 5'-phosphate + L-Glutamine + H2O <=> AMP + Diphosphate + GMP + L-Glutamate (R01231, EC 6.3.5.2). Catalysed by GMP synthase (glutamine-hydrolysing): LT85_3403.
Step 3: GMP <=> GDP. ATP + GMP <=> ADP + GDP (R00332, EC 2.7.4.8). Catalysed by guanylate kinase: LT85_2355.
Step 4: GDP <=> GTP. ATP + GDP <=> ADP + GTP (R00330, EC 2.7.4.6). Catalysed by nucleoside-diphosphate kinase: LT85_2709.

Pyrimidine ribonucleotide biosynthesis, UMP => UDP/UTP,CDP/CTP (module M00052, complete in this genome):
Step 1: UMP <=> UDP. ATP + UMP <=> ADP + UDP (R00158, EC 2.7.4.22). Catalysed by uridylate kinase: LT85_3428.
Step 2: UDP <=> UTP. ATP + UDP <=> ADP + UTP (R00156, EC 2.7.4.6). Catalysed by nucleoside-diphosphate kinase: LT85_2709.
Step 3: UTP => CTP. ATP + UTP + Ammonia <=> ADP + Orthophosphate + CTP (R00571, EC 6.3.4.2). Catalysed by CTP synthase: LT85_3518. Alternatively: ATP + UTP + L-Glutamine + H2O <=> ADP + Orthophosphate + CTP + L-Glutamate (R00573, EC 6.3.4.2). Catalysed by CTP synthase: LT85_3518.
Step 4: CTP <=> CDP. ATP + CDP <=> ADP + CTP (R00570, EC 2.7.4.6). Catalysed by nucleoside-diphosphate kinase: LT85_2709.

Adenine ribonucleotide degradation, AMP => Urate (module M00958, complete in this genome):
Step 1: AMP => IMP. Reaction R00181. No gene is listed for this step.
Step 2: IMP => Inosine. IMP + H2O <=> Inosine + Orthophosphate (R01126, EC 3.1.3.5). Catalysed by 5'-nucleotidase: LT85_0942, LT85_4648; 5'/3'-nucleotidase: surE (LT85_2715).
Step 3: From the substrate of step 1: AMP => Adenosine. AMP + H2O <=> Adenosine + Orthophosphate (R00183, EC 3.1.3.5). Catalysed by 5'-nucleotidase: LT85_0942, LT85_4648; 5'/3'-nucleotidase: surE.
Step 4: Adenosine => Inosine. Adenosine + H2O <=> Inosine + Ammonia (R01560, EC 3.5.4.4). Catalysed by purine-nucleoside/S-methyl-5'-thioadenosine phosphorylase / adenosine deaminase: LT85_2878.
Step 5: Inosine <=> Hypoxanthine. Inosine + Orthophosphate <=> Hypoxanthine + alpha-D-Ribose 1-phosphate (R01863, EC 2.4.2.1). Catalysed by purine-nucleoside/S-methyl-5'-thioadenosine phosphorylase / adenosine deaminase: LT85_2878; purine/pyrimidine-nucleoside phosphorylase: LT85_1267.
Step 6: Hypoxanthine => Xanthine. Hypoxanthine + NAD+ + H2O <=> Xanthine + NADH + H+ (R01768, EC 1.17.1.4). Catalysed by xanthine dehydrogenase small subunit: LT85_4717; xanthine dehydrogenase large subunit: LT85_4718.
Step 7: Xanthine => Urate. Xanthine + NAD+ + H2O <=> Urate + NADH + H+ (R02103, EC 1.17.1.4). Catalysed by xanthine dehydrogenase small subunit: LT85_4717; xanthine dehydrogenase large subunit: LT85_4718.

Adenine ribonucleotide biosynthesis, IMP => ADP,ATP (module M00049, complete in this genome):
Step 1: IMP => N6-(1,2-Dicarboxyethyl)-AMP. GTP + IMP + L-Aspartate <=> GDP + Orthophosphate + N6-(1,2-Dicarboxyethyl)-AMP (R01135, EC 6.3.4.4). Catalysed by adenylosuccinate synthase: LT85_2695.
Step 2: N6-(1,2-Dicarboxyethyl)-AMP => AMP. N6-(1,2-Dicarboxyethyl)-AMP <=> Fumarate + AMP (R01083, EC 4.3.2.2). Catalysed by adenylosuccinate lyase: LT85_0846.
Step 3: AMP <=> ADP. ATP + AMP <=> 2 ADP (R00127, EC 2.7.4.3). Catalysed by adenylate kinase: LT85_3570.
Step 4: ADP <=> ATP. ATP + NDP <=> ADP + Nucleoside triphosphate (R00331, EC 2.7.4.6). Catalysed by nucleoside-diphosphate kinase: LT85_2709.

Guanine ribonucleotide degradation, GMP => Urate (module M00959, complete in this genome):
Step 1: GMP => Guanosine. GMP + H2O <=> Guanosine + Orthophosphate (R01227, EC 3.1.3.5). Catalysed by 5'-nucleotidase: LT85_0942, LT85_4648; 5'/3'-nucleotidase: surE.
Step 2: Guanosine <=> Guanine. Guanosine + Orthophosphate <=> Guanine + alpha-D-Ribose 1-phosphate (R02147, EC 2.4.2.1). Catalysed by purine-nucleoside/S-methyl-5'-thioadenosine phosphorylase / adenosine deaminase: LT85_2878; purine/pyrimidine-nucleoside phosphorylase: LT85_1267.
Step 3: Guanine => Xanthine. Guanine + H2O <=> Xanthine + Ammonia (R01676, EC 3.5.4.3). Catalysed by guanine deaminase: LT85_4720.
Step 4: Xanthine => Urate. Reaction R02103 (LT85_4717, LT85_4718), as in step 7 of module M00958.

Further reactions:
* AMP => Adenine. AMP + H2O <=> Adenine + D-Ribose 5-phosphate (R00182, EC 3.2.2.4). Catalysed by AMP nucleosidase: LT85_0552.
* Adenine => Hypoxanthine. Adenine + H2O <=> Hypoxanthine + Ammonia (R01244, EC 3.5.4.2). Catalysed by adenine deaminase: LT85_3366.
* dGTP => Deoxyguanosine. dGTP + H2O <=> Deoxyguanosine + Triphosphate (R01856, EC 3.1.5.1). Catalysed by dGTPase: LT85_0451.
* dGMP => Deoxyguanosine. dGMP + H2O <=> Deoxyguanosine + Orthophosphate (R01968, EC 3.1.3.5). Catalysed by 5'-nucleotidase: LT85_0942, LT85_4648; 5'/3'-nucleotidase: surE.
* dGMP <=> dGDP. ATP + dGMP <=> ADP + dGDP (R02090, EC 2.7.4.8). Catalysed by guanylate kinase: LT85_2355.
* Cytosine => Uracil. Cytosine + H2O <=> Uracil + Ammonia (R00974, EC 3.5.4.1). Catalysed by cytosine/creatinine deaminase: LT85_1470.
* Uracil => UMP. UMP + Diphosphate <=> Uracil + 5-Phospho-alpha-D-ribose 1-diphosphate (R00966, EC 2.4.2.9). Catalysed by uracil phosphoribosyltransferase: LT85_3245; pyrimidine operon attenuation protein / uracil phosphoribosyltransferase: LT85_0882.
* UMP => Uridine. UMP + H2O <=> Uridine + Orthophosphate (R00963, EC 3.1.3.5). Catalysed by 5'-nucleotidase: LT85_0942, LT85_4648; 5'/3'-nucleotidase: surE.
* Uridine <=> Uracil. Uridine + Orthophosphate <=> Uracil + alpha-D-Ribose 1-phosphate (R01876, EC 2.4.2.2). Catalysed by purine/pyrimidine-nucleoside phosphorylase: LT85_1267.
* CMP => Cytidine. CMP + H2O <=> Cytidine + Orthophosphate (R00511, EC 3.1.3.5). Catalysed by 5'-nucleotidase: LT85_0942, LT85_4648; 5'/3'-nucleotidase: surE.
* CMP <=> CDP. ATP + CMP <=> ADP + CDP (R00512, EC 2.7.4.25). Catalysed by CMP/dCMP kinase: LT85_4295.
* Cytidine <=> Cytosine. Cytidine + Orthophosphate <=> Cytosine + alpha-D-Ribose 1-phosphate (R02296, EC 2.4.2.2). Catalysed by purine/pyrimidine-nucleoside phosphorylase: LT85_1267.
* dUMP => dUDP. ATP + dUMP <=> ADP + dUDP (R02098, EC 2.7.4.9). Catalysed by dTMP kinase: LT85_2834.
* dUMP => Deoxyuridine. dUMP + H2O <=> Deoxyuridine + Orthophosphate (R02102, EC 3.1.3.5). Catalysed by 5'-nucleotidase: LT85_0942, LT85_4648; 5'/3'-nucleotidase: surE.
* dCMP => Deoxycytidine. dCMP + H2O <=> Deoxycytidine + Orthophosphate (R01664, EC 3.1.3.5). Catalysed by 5'-nucleotidase: LT85_0942, LT85_4648; 5'/3'-nucleotidase: surE.
* dCMP <=> dCDP. ATP + dCMP <=> ADP + dCDP (R01665, EC 2.7.4.25). Catalysed by CMP/dCMP kinase: LT85_4295.
* dCTP => dUTP. dCTP + H2O <=> dUTP + Ammonia (R02325, EC 3.5.4.13). Catalysed by dCTP deaminase: LT85_3344.
* dTMP => Thymidine. dTMP + H2O <=> Thymidine + Orthophosphate (R01569, EC 3.1.3.5). Catalysed by 5'-nucleotidase: LT85_0942, LT85_4648; 5'/3'-nucleotidase: surE.
* Thymidine <=> Thymine. Thymidine + Orthophosphate <=> Thymine + 2-Deoxy-D-ribose 1-phosphate (R01570, EC 2.4.2.2). Catalysed by purine/pyrimidine-nucleoside phosphorylase: LT85_1267.
* dTTP => dTMP. dTTP + H2O <=> dTMP + Diphosphate (R11323, EC 3.6.1.-). Catalysed by nucleoside triphosphate pyrophosphatase: LT85_1189.
* Inosine => Hypoxanthine. Inosine + H2O <=> Hypoxanthine + D-Ribose (R01770, EC 3.2.2.1). Catalysed by purine nucleosidase: LT85_4668.
* Adenosine <=> AMP. ATP + Adenosine <=> ADP + AMP (R00185, EC 2.7.1.20). Catalysed by adenosine kinase: LT85_0855.
* Adenosine => Adenine. Adenosine + H2O <=> Adenine + D-Ribose (R01245, EC 3.2.2.1). Catalysed by purine nucleosidase: LT85_4668.
* Adenosine <=> Adenine. Adenosine + Orthophosphate <=> Adenine + alpha-D-Ribose 1-phosphate (R01561, EC 2.4.2.1). Catalysed by purine-nucleoside/S-methyl-5'-thioadenosine phosphorylase / adenosine deaminase: LT85_2878; purine/pyrimidine-nucleoside phosphorylase: LT85_1267.
* Xanthosine 5'-phosphate => Xanthosine. Xanthosine 5'-phosphate + H2O <=> Xanthosine + Orthophosphate (R02719, EC 3.1.3.5). Catalysed by 5'-nucleotidase: LT85_0942, LT85_4648; 5'/3'-nucleotidase: surE.
* Xanthosine => Xanthine. Xanthosine + H2O <=> Xanthine + D-Ribose (R02143, EC 3.2.2.1). Catalysed by purine nucleosidase: LT85_4668.
* Xanthosine <=> Xanthine. Xanthosine + Orthophosphate <=> Xanthine + alpha-D-Ribose 1-phosphate (R02297, EC 2.4.2.1). Catalysed by purine/pyrimidine-nucleoside phosphorylase: LT85_1267.
* UTP => UMP. UTP + H2O <=> UMP + Diphosphate (R00662, EC 3.6.1.-). Catalysed by nucleoside triphosphate pyrophosphatase: LT85_1189.
* CTP => CMP. CTP + H2O <=> CMP + Diphosphate (R00515, EC 3.6.1.-). Catalysed by nucleoside triphosphate pyrophosphatase: LT85_1189.
* Guanosine => Guanine. Guanosine + H2O <=> Guanine + D-Ribose (R01677, EC 3.2.2.1). Catalysed by purine nucleosidase: LT85_4668.
* XTP => Xanthosine 5'-phosphate. XTP + H2O <=> Xanthosine 5'-phosphate + Diphosphate (R02720, EC 3.6.1.66). Catalysed by XTP/dITP diphosphohydrolase: LT85_2830.
* dIDP <=> dITP. ATP + dIDP <=> ADP + dITP (R03530, EC 2.7.4.6). Catalysed by nucleoside-diphosphate kinase: LT85_2709.
* dITP => 2'-Deoxyinosine 5'-phosphate. dITP + H2O <=> 2'-Deoxyinosine 5'-phosphate + Diphosphate (R03531, EC 3.6.1.66). Catalysed by XTP/dITP diphosphohydrolase: LT85_2830.
* 2'-Deoxyinosine 5'-phosphate => Deoxyinosine. 2'-Deoxyinosine 5'-phosphate + H2O <=> Deoxyinosine + Orthophosphate (R12958, EC 3.1.3.5). Catalysed by 5'-nucleotidase: LT85_0942, LT85_4648; 5'/3'-nucleotidase: surE.
* IDP <=> ITP. ATP + IDP <=> ADP + ITP (R00722, EC 2.7.4.6). Catalysed by nucleoside-diphosphate kinase: LT85_2709.
* dAMP <=> dADP. ATP + dAMP <=> ADP + dADP (R01547, EC 2.7.4.3). Catalysed by adenylate kinase: LT85_3570.
* dAMP => Deoxyadenosine. dAMP + H2O <=> Deoxyadenosine + Orthophosphate (R02088, EC 3.1.3.5). Catalysed by 5'-nucleotidase: LT85_0942, LT85_4648; 5'/3'-nucleotidase: surE.

Modules complete in this genome:
* Adenine ribonucleotide biosynthesis, IMP => ADP,ATP (M00049)
* Guanine ribonucleotide biosynthesis, IMP => GDP,GTP (M00050)
* Pyrimidine ribonucleotide biosynthesis, UMP => UDP/UTP,CDP/CTP (M00052)
* Deoxyribonucleotide biosynthesis, ADP/GDP/CDP/UDP => dATP/dGTP/dCTP/dUTP (M00053)
* Pyrimidine deoxyribonucleotide biosynthesis, UDP => dTTP (M00938)
* Guanine ribonucleotide degradation, GMP => Urate (M00959)
* Adenine ribonucleotide degradation, AMP => Urate (M00958)
